PWY-8279 in an organism or community that the file does not name
Subsystem of GCA_900200035.1 (dienerlab/2026_strain_course), a genome-scale metabolic model of an organism or community that the file does not name. It holds 112 reactions and 17 genes.

1. Butanoate:CoA ligase (AMP-forming) (rxn00873_c0), EC 6.2.1.2, 6.2.1.3
   ATP + CoA + Butyrate -> PPi + H+ + AMP + Butyryl-CoA  (cytosol)
   Genes: FZTC01000020_1_99 or FZTC01000034_1_26

2. Palmitate:CoA ligase (AMP-forming) (rxn00947_c0), EC 6.2.1.2, 6.2.1.3
   ATP + CoA + Palmitate -> PPi + H+ + AMP + Palmitoyl-CoA  (cytosol)
   Genes: FZTC01000020_1_99 or FZTC01000034_1_26

3. FACOAL140(ISO) (rxn05247_c0), EC 6.2.1.2, 6.2.1.3
   ATP + CoA + fa1 -> PPi + AMP + fa1coa  (cytosol)
   Genes: FZTC01000020_1_99 or FZTC01000034_1_26

4. FACOAL150(anteiso) (rxn05248_c0), EC 6.2.1.2, 6.2.1.3
   ATP + CoA + fa4 -> PPi + AMP + fa4coa  (cytosol)
   Genes: FZTC01000020_1_99 or FZTC01000034_1_26

5. FACOAL150(ISO) (rxn05249_c0), EC 6.2.1.2, 6.2.1.3
   ATP + CoA + fa3 -> PPi + AMP + fa3coa  (cytosol)
   Genes: FZTC01000020_1_99 or FZTC01000034_1_26

6. FACOAL160(ISO) (rxn05250_c0), EC 6.2.1.2, 6.2.1.3
   ATP + CoA + fa6 -> PPi + AMP + fa6coa  (cytosol)
   Genes: FZTC01000020_1_99 or FZTC01000034_1_26

7. FACOAL170(anteiso) (rxn05251_c0), EC 6.2.1.2, 6.2.1.3
   ATP + CoA + fa12 -> PPi + AMP + fa12coa  (cytosol)
   Genes: FZTC01000020_1_99 or FZTC01000034_1_26

8. FACOAL170(ISO) (rxn05252_c0), EC 6.2.1.2, 6.2.1.3
   ATP + CoA + fa11 -> PPi + AMP + fa11coa  (cytosol)
   Genes: FZTC01000020_1_99 or FZTC01000034_1_26

9. (3R)-3-Hydroxybutanoyl-[acyl-carrier-protein] hydro-lyase (rxn05329_c0), EC 4.2.1.59
   (R)-3-Hydroxybutanoyl-[acyl-carrier protein] -> H2O + But-2-enoyl-[acyl-carrier protein]  (cytosol)
   Genes: FZTC01000014_1_346 or FZTC01000015_1_914

10. Butyryl-[acyl-carrier protein]:malonyl-CoA C-acyltransferase(decarboxylating, oxoacyl- and enoyl-reducing and thioester-hydrolysing) (rxn05353_c0), EC 1.3.1.10, 1.3.1.104, 1.3.1.39
   H+ + NADPH + But-2-enoyl-[acyl-carrier protein] -> NADP + Butyryl-ACP  (cytosol)
   Genes: FZTC01000017_1_367

11. butyryl-[acyl-carrier protein]:malonyl-[acyl-carrier-protein] C-acyltransferase (decarboxylating) (rxn05346_c0), EC 2.3.1.179, 2.3.1.41
   H+ + Butyryl-ACP + Malonyl-acyl-carrierprotein- -> CO2 + 3-Oxohexanoyl-[acp] + ACP  (cytosol)
   Genes: FZTC01000012_1_165 or FZTC01000015_1_62 or FZTC01000015_1_66 or FZTC01000017_1_188 or FZTC01000017_1_192 or FZTC01000020_1_99 or FZTC01000022_1_248 or FZTC01000034_1_26

12. (3R)-3-Hydroxyhexanoyl-[acyl-carrier-protein]:NADP+ oxidoreductase (rxn05337_c0), EC 1.1.1.100
   NADP + D-3-Hydroxyhexanoyl-[acp] <-> H+ + NADPH + 3-Oxohexanoyl-[acp]  (cytosol)
   Genes: FZTC01000017_1_190 or FZTC01000020_1_99 or FZTC01000034_1_26 or FZTC01000034_1_28

13. 3-hydroxyacyl-[acyl-carrier-protein] dehydratase (n-C4:0) (rxn07981_c0), EC 4.2.1.59
   (R)-3-Hydroxyacyl-[acyl-carrier protein] <-> H2O + But-2-enoyl-[acyl-carrier protein]  (cytosol)
   Genes: FZTC01000014_1_346 or FZTC01000015_1_914

14. (3R)-3-Hydroxybutanoyl-[acyl-carrier-protein] hydro-lyase (rxn05330_c0), EC 4.2.1.59
   D-3-Hydroxyhexanoyl-[acp] <-> H2O + (2E)-Hexenoyl-[acp]  (cytosol)
   Genes: FZTC01000014_1_346 or FZTC01000015_1_914 or FZTC01000020_1_99 or FZTC01000034_1_26

15. Hexanoyl-[acyl-carrier protein]:oxoacyl- and enoyl-reducing and thioester-hydrolysing) (rxn05357_c0), EC 1.3.1.10, 1.3.1.104, 1.3.1.39
   H+ + NADPH + (2E)-Hexenoyl-[acp] -> NADP + Hexanoyl-ACP  (cytosol)
   Genes: FZTC01000017_1_367 or FZTC01000020_1_99 or FZTC01000034_1_26

16. hexanoyl-[acyl-carrier protein]:malonyl-[acyl-carrier-protein] C-acyltransferase (decarboxylating) (rxn05350_c0), EC 2.3.1.179, 2.3.1.41
   H+ + Hexanoyl-ACP + Malonyl-acyl-carrierprotein- -> CO2 + 3-oxooctanoyl-acp + ACP  (cytosol)
   Genes: FZTC01000012_1_165 or FZTC01000015_1_62 or FZTC01000015_1_66 or FZTC01000017_1_188 or FZTC01000017_1_192 or FZTC01000020_1_99 or FZTC01000022_1_248 or FZTC01000034_1_26

17. (3R)-3-Hydroxyoctanoyl-[acyl-carrier-protein]:NADP+ oxidoreductase (rxn05341_c0), EC 1.1.1.100
   NADP + (R)-3-Hydroxyoctanoyl-[acyl-carrier protein] <-> H+ + NADPH + 3-oxooctanoyl-acp  (cytosol)
   Genes: FZTC01000017_1_190 or FZTC01000020_1_99 or FZTC01000034_1_26 or FZTC01000034_1_28

18. (3R)-3-Hydroxypalmitoyl-[acyl-carrier-protein] hydro-lyase (rxn05332_c0), EC 4.2.1.59
   R-3-hydroxypalmitoyl-acyl-carrierprotein- <-> H2O + (2E)-Hexadecenoyl-[acp]  (cytosol)
   Genes: FZTC01000014_1_346 or FZTC01000015_1_914 or FZTC01000020_1_99 or FZTC01000034_1_26

19. Hexadecanoyl-[acyl-carrier protein:malonyl-CoA C-acyltransferase(decarboxylating, oxoacyl- and enoyl-reducing and thioester-hydrolysing) (rxn05354_c0), EC 1.3.1.10, 1.3.1.104, 1.3.1.39
   H+ + NADPH + (2E)-Hexadecenoyl-[acp] -> NADP + hexadecanoyl-acp  (cytosol)
   Genes: FZTC01000017_1_367 or FZTC01000020_1_99 or FZTC01000034_1_26

20. trans hexadecenoyl-[acp] reductase (NADPH, B-specific) (rxn08393_c0), EC 1.3.1.10, 1.3.1.104, 1.3.1.39
   H+ + NADPH + (2E)-Hexadecenoyl-[acp] <-> NADP + Palmitoyl-ACP  (cytosol)
   Genes: FZTC01000017_1_367

21. 3-oxoacyl-[acyl-carrier-protein] synthase (n-C18:0) (rxn08001_c0), EC 2.3.1.179, 2.3.1.41
   H+ + Malonyl-acyl-carrierprotein- + Palmitoyl-ACP -> CO2 + ACP + 3-Oxooctadecanoyl-[acyl-carrier protein]  (cytosol)
   Genes: FZTC01000012_1_165 or FZTC01000015_1_62 or FZTC01000015_1_66 or FZTC01000017_1_192 or FZTC01000022_1_248

22. 3-oxoacyl-[acyl-carrier-protein] reductase (n-C18:0) (rxn07992_c0), EC 1.1.1.100
   H+ + NADPH + 3-Oxooctadecanoyl-[acyl-carrier protein] <-> NADP + R-3-Hydroxyoctadecanoyl-acyl-carrierprotein-  (cytosol)
   Genes: FZTC01000017_1_190 or FZTC01000034_1_28

23. 3-hydroxyacyl-[acyl-carrier-protein] dehydratase (n-C18:0) (rxn07979_c0), EC 4.2.1.59
   R-3-Hydroxyoctadecanoyl-acyl-carrierprotein- -> H2O + trans-octadec-2-enoyl-[acyl-carrier protein]  (cytosol)
   Genes: FZTC01000014_1_346 or FZTC01000015_1_914

24. (3R)-3-Hydroxybutanoyl-[acyl-carrier-protein] hydro-lyase (rxn05334_c0), EC 4.2.1.59
   (R)-3-Hydroxyoctanoyl-[acyl-carrier protein] -> H2O + (2E)-Octenoyl-[acp]  (cytosol)
   Genes: FZTC01000014_1_346 or FZTC01000015_1_914 or FZTC01000020_1_99 or FZTC01000034_1_26

25. Octanoyl-[acyl-carrier protein]:malonyl-CoA C-acyltransferase(decarboxylating, oxoacyl- and enoyl-reducing and thioester-hydrolysing) (rxn05352_c0), EC 1.3.1.10, 1.3.1.104, 1.3.1.39
   H+ + NADPH + (2E)-Octenoyl-[acp] -> NADP + Octanoyl-ACP  (cytosol)
   Genes: FZTC01000017_1_367 or FZTC01000020_1_99 or FZTC01000034_1_26

26. Octanoyl-[acyl-carrier protein]:malonyl-[acyl-carrier-protein] C-acyltransferase (decarboxylating) (rxn05343_c0), EC 2.3.1.179, 2.3.1.41
   H+ + Octanoyl-ACP + Malonyl-acyl-carrierprotein- -> CO2 + 3-oxodecanoyl-acp + ACP  (cytosol)
   Genes: FZTC01000012_1_165 or FZTC01000015_1_62 or FZTC01000015_1_66 or FZTC01000017_1_188 or FZTC01000017_1_192 or FZTC01000020_1_99 or FZTC01000022_1_248 or FZTC01000034_1_26

27. (3R)-3-Hydroxydecanoyl-[acyl-carrier-protein]:NADP+ oxidoreductase (rxn05338_c0), EC 1.1.1.100
   H+ + NADPH + 3-oxodecanoyl-acp -> NADP + (R)-3-Hydroxydecanoyl-[acyl-carrier protein]  (cytosol)
   Genes: FZTC01000017_1_190 or FZTC01000020_1_99 or FZTC01000034_1_26 or FZTC01000034_1_28

28. (3R)-3-Hydroxybutanoyl-[acyl-carrier-protein] hydro-lyase (rxn05333_c0), EC 4.2.1.59
   (R)-3-Hydroxydecanoyl-[acyl-carrier protein] <-> H2O + (2E)-Decenoyl-[acp]  (cytosol)
   Genes: FZTC01000014_1_346 or FZTC01000015_1_914 or FZTC01000020_1_99 or FZTC01000034_1_26

29. Decanoyl-[acyl-carrier protein]:malonyl-CoA C-acyltransferase(decarboxylating, oxoacyl- and enoyl-reducing and thioester-hydrolysing) (rxn05356_c0), EC 1.3.1.10, 1.3.1.104, 1.3.1.39
   H+ + NADPH + (2E)-Decenoyl-[acp] -> NADP + Decanoyl-ACP  (cytosol)
   Genes: FZTC01000017_1_367 or FZTC01000020_1_99 or FZTC01000034_1_26

30. Decanoyl-[acyl-carrier protein]:malonyl-[acyl-carrier-protein] C-acyltransferase (decarboxylating) (rxn05348_c0), EC 2.3.1.179, 2.3.1.41
   H+ + Decanoyl-ACP + Malonyl-acyl-carrierprotein- -> CO2 + 3-oxododecanoyl-acp + ACP  (cytosol)
   Genes: FZTC01000012_1_165 or FZTC01000015_1_62 or FZTC01000015_1_66 or FZTC01000017_1_188 or FZTC01000017_1_192 or FZTC01000020_1_99 or FZTC01000022_1_248 or FZTC01000034_1_26

31. (3R)-3-Hydroxydodecanoyl-[acyl-carrier-protein]:NADP+ oxidoreductase (rxn05340_c0), EC 1.1.1.100
   NADP + D-3-Hydroxydodecanoyl-[acp] <-> H+ + NADPH + 3-oxododecanoyl-acp  (cytosol)
   Genes: FZTC01000017_1_190 or FZTC01000020_1_99 or FZTC01000034_1_26 or FZTC01000034_1_28

32. fatty-acyl-ACP hydrolase (rxn08433_c0), EC 3.1.2.14
   H2O + Decanoyl-ACP -> H+ + ACP + Decanoate  (cytosol)
   Genes: FZTC01000015_1_310

33. fatty-acid--CoA ligase (decanoate), peroxisomal (rxn09453_c0), EC 6.2.1.2, 6.2.1.3
   ATP + CoA + Decanoate -> PPi + H+ + AMP + Decanoyl-CoA  (cytosol)
   Genes: FZTC01000020_1_99 or FZTC01000034_1_26

34. fatty-acyl-ACP hydrolase (rxn08438_c0), EC 3.1.2.14
   H2O + Octanoyl-ACP -> H+ + ACP + octanoate  (cytosol)
   Genes: FZTC01000015_1_310

35. octanoyl-CoA ligase (rxn09444_c0), EC 6.2.1.2, 6.2.1.3
   ATP + CoA + octanoate -> PPi + H+ + AMP + Octanoyl-CoA  (cytosol)
   Genes: FZTC01000020_1_99 or FZTC01000034_1_26

36. (3R)-3-Hydroxypalmitoyl-[acyl-carrier-protein] hydro-lyase (rxn05335_c0), EC 4.2.1.59
   HMA <-> H2O + (2E)-Tetradecenoyl-[acp]  (cytosol)
   Genes: FZTC01000014_1_346 or FZTC01000015_1_914 or FZTC01000020_1_99 or FZTC01000034_1_26

37. Tetradecanoyl-[acyl-carrier protein]:malonyl-CoA C-acyltransferase(decarboxylating, oxoacyl- and enoyl-reducing and thioester-hydrolysing) (rxn05351_c0), EC 1.3.1.10, 1.3.1.104, 1.3.1.39
   H+ + NADPH + (2E)-Tetradecenoyl-[acp] -> NADP + Myristoyl-ACP  (cytosol)
   Genes: FZTC01000017_1_367 or FZTC01000020_1_99 or FZTC01000034_1_26

38. Tetradecanoyl-[acyl-carrier protein]:malonyl-[acyl-carrier-protein] C-acyltransferase (decarboxylating) (rxn05344_c0), EC 2.3.1.179, 2.3.1.41
   H+ + Myristoyl-ACP + Malonyl-acyl-carrierprotein- -> CO2 + 3-oxohexadecanoyl-acp + ACP  (cytosol)
   Genes: FZTC01000012_1_165 or FZTC01000015_1_62 or FZTC01000015_1_66 or FZTC01000017_1_188 or FZTC01000017_1_192 or FZTC01000020_1_99 or FZTC01000022_1_248 or FZTC01000034_1_26

39. (3R)-3-Hydroxypalmitoyl-[acyl-carrier-protein]:NADP+ oxidoreductase (rxn05336_c0), EC 1.1.1.100
   NADP + R-3-hydroxypalmitoyl-acyl-carrierprotein- <-> H+ + NADPH + 3-oxohexadecanoyl-acp  (cytosol)
   Genes: FZTC01000017_1_190 or FZTC01000020_1_99 or FZTC01000034_1_26 or FZTC01000034_1_28

40. fatty-acyl-ACP hydrolase (rxn08434_c0), EC 3.1.2.14
   H2O + Myristoyl-ACP -> H+ + ACP + Myristic acid  (cytosol)
   Genes: FZTC01000015_1_310

41. acyl-coenzyme A ligase (rxn05736_c0), EC 6.2.1.2, 6.2.1.3
   ATP + CoA + Myristic acid -> PPi + H+ + AMP + Myristoyl-CoA  (cytosol)
   Genes: FZTC01000020_1_99 or FZTC01000034_1_26

42. (3R)-3-Hydroxybutanoyl-[acyl-carrier protein]:NADP+ oxidoreductase (rxn05339_c0), EC 1.1.1.100
   NADP + (R)-3-Hydroxybutanoyl-[acyl-carrier protein] <-> H+ + NADPH + Acetoacetyl-ACP  (cytosol)
   Genes: FZTC01000017_1_190 or FZTC01000020_1_99 or FZTC01000034_1_26 or FZTC01000034_1_28

43. (3R)-3-Hydroxytetradecanoyl-[acyl-carrier-protein]:NADP+ oxidoreductase (rxn05342_c0), EC 1.1.1.100
   NADP + HMA <-> H+ + NADPH + 3-oxotetradecanoyl-acp  (cytosol)
   Genes: FZTC01000017_1_190 or FZTC01000020_1_99 or FZTC01000034_1_26 or FZTC01000034_1_28

44. Acyl-[acyl-carrier-protein]:malonyl-[acyl-carrier-protein] C-acyltransferase (decarboxylating) (rxn05347_c0), EC 2.3.1.179, 2.3.1.41
   H+ + Malonyl-acyl-carrierprotein- + Acetyl-ACP -> CO2 + Acetoacetyl-ACP + ACP  (cytosol)
   Genes: FZTC01000012_1_165 or FZTC01000015_1_62 or FZTC01000015_1_66 or FZTC01000017_1_188 or FZTC01000017_1_192 or FZTC01000020_1_99 or FZTC01000022_1_248 or FZTC01000034_1_26

45. Dodecanoyl-[acyl-carrier protein]: malonyl-CoA C-acyltransferase(decarboxylating, oxoacyl- and enoyl-reducing and thioester-hydrolysing) (rxn05355_c0), EC 1.3.1.10, 1.3.1.104, 1.3.1.39
   H+ + NADPH + (2E)-Dodecenoyl-[acp] -> NADP + Dodecanoyl-ACP  (cytosol)
   Genes: FZTC01000017_1_367 or FZTC01000020_1_99 or FZTC01000034_1_26

46. dodecanoyl-[acyl-carrier-protein]:malonyl-[acyl-carrier-protein] C-acyltransferase (decarboxylating) (rxn05345_c0), EC 2.3.1.179, 2.3.1.41
   H+ + Dodecanoyl-ACP + Malonyl-acyl-carrierprotein- -> CO2 + 3-oxotetradecanoyl-acp + ACP  (cytosol)
   Genes: FZTC01000012_1_165 or FZTC01000015_1_62 or FZTC01000015_1_66 or FZTC01000017_1_188 or FZTC01000017_1_192 or FZTC01000020_1_99 or FZTC01000022_1_248 or FZTC01000034_1_26

47. Dodecanoyl-[acyl-carrier-protein] hydrolase (rxn06556_c0), EC 3.1.2.14
   H2O + Dodecanoyl-ACP -> H+ + ACP + ddca  (cytosol)
   Genes: FZTC01000015_1_302 or FZTC01000015_1_310 or FZTC01000027_1_12 or FZTC01000052_1_105

48. acyl-coenzyme A ligase (rxn09452_c0), EC 6.2.1.2, 6.2.1.3
   ATP + CoA + ddca -> PPi + H+ + AMP + Lauroyl-CoA  (cytosol)
   Genes: FZTC01000020_1_99 or FZTC01000034_1_26

49. 4-methyl-3-oxo-hexanoyl-ACP:NADP+ oxidoreductase (rxn05360_c0), EC 1.1.1.100
   H+ + NADPH + 4-methyl-3-oxo-hexanoyl-ACP <-> NADP + 4-methyl-3-hydroxy-hexanoyl-ACP  (cytosol)
   Genes: FZTC01000017_1_190 or FZTC01000034_1_28

50. 6-methyl-3-oxo-octanoyl-ACP:NADP+ oxidoreductase (rxn05364_c0), EC 1.1.1.100
   H+ + NADPH + 6-methyl-3-oxo-octanoyl-ACP <-> NADP + 6-methyl-3-hydroxy-octanoyl-ACP  (cytosol)
   Genes: FZTC01000017_1_190 or FZTC01000034_1_28

51. 8-methyl-3-oxo-decanoyl-ACP:NADP+ oxidoreductase (rxn05368_c0), EC 1.1.1.100
   H+ + NADPH + 8-methyl-3-oxo-decanoyl-ACP <-> NADP + 8-methyl-3-hydroxy-decanoyl-ACP  (cytosol)
   Genes: FZTC01000017_1_190 or FZTC01000034_1_28

52. 10-methyl-3-oxo-dodecanoyl-ACP:NADP+ oxidoreductase (rxn05372_c0), EC 1.1.1.100
   H+ + NADPH + 10-methyl-3-oxo-dodecanoyl-ACP <-> NADP + 10-methyl-3-hydroxy-dodecanoyl-ACP  (cytosol)
   Genes: FZTC01000017_1_190 or FZTC01000034_1_28

53. 12-methyl-3-oxo-tetra-decanoyl-ACP:NADP+ oxidoreductase (rxn05376_c0), EC 1.1.1.100
   H+ + NADPH + 12-methyl-3-oxo-tetra-decanoyl-ACP <-> NADP + 12-methyl-3-hydroxy-tetra-decanoyl-ACP  (cytosol)
   Genes: FZTC01000017_1_190 or FZTC01000034_1_28

54. 14-methyl-3-oxo-hexa-decanoyl-ACP:NADP+ oxidoreductase (rxn05380_c0), EC 1.1.1.100
   H+ + NADPH + 14-methyl-3-oxo-hexa-decanoyl-ACP <-> NADP + 14-methyl-3-hydroxy-hexa-decanoyl-ACP  (cytosol)
   Genes: FZTC01000017_1_190 or FZTC01000034_1_28

55. 5-methyl-3-oxo-hexanoyl-ACP:NADP+ oxidoreductase (rxn05385_c0), EC 1.1.1.100
   H+ + NADPH + 5-methyl-3-oxo-hexanoyl-ACP <-> NADP + 5-methyl-3-hydroxy-hexanoyl-ACP  (cytosol)
   Genes: FZTC01000017_1_190 or FZTC01000034_1_28

56. 7-methyl-3-oxo-octanoyl-ACP:NADP+ oxidoreductase (rxn05389_c0), EC 1.1.1.100
   H+ + NADPH + 7-methyl-3-oxo-octanoyl-ACP <-> NADP + 7-methyl-3-hydroxy-octanoyl-ACP  (cytosol)
   Genes: FZTC01000017_1_190 or FZTC01000034_1_28

57. 9-methyl-3-oxo-decanoyl-ACP:NADP+ oxidoreductase (rxn05393_c0), EC 1.1.1.100
   H+ + NADPH + 9-methyl-3-oxo-decanoyl-ACP <-> NADP + 9-methyl-3-hydroxy-decanoyl-ACP  (cytosol)
   Genes: FZTC01000017_1_190 or FZTC01000034_1_28

58. 11-methyl-3-oxo-dodecanoyl-ACP:NADP+ oxidoreductase (rxn05397_c0), EC 1.1.1.100
   H+ + NADPH + 11-methyl-3-oxo-dodecanoyl-ACP <-> NADP + 11-methyl-3-hydroxy-dodecanoyl-ACP  (cytosol)
   Genes: FZTC01000017_1_190 or FZTC01000034_1_28

59. 13-methyl-3-oxo-tetra-decanoyl-ACP:NADP+ oxidoreductase (rxn05401_c0), EC 1.1.1.100
   H+ + NADPH + 13-methyl-3-oxo-tetra-decanoyl-ACP <-> NADP + 13-methyl-3-hydroxy-tetra-decanoyl-ACP  (cytosol)
   Genes: FZTC01000017_1_190 or FZTC01000034_1_28

60. 15-methyl-3-oxo-hexa-decanoyl-ACP:NADP+ oxidoreductase (rxn05405_c0), EC 1.1.1.100
   H+ + NADPH + 15-methyl-3-oxo-hexa-decanoyl-ACP <-> NADP + 15-methyl-3-hydroxy-hexa-decanoyl-ACP  (cytosol)
   Genes: FZTC01000017_1_190 or FZTC01000034_1_28

61. 4-methyl-3-oxo-pentanoyl-ACP:NADP+ oxidoreductase (rxn05410_c0), EC 1.1.1.100
   H+ + NADPH + 4-methyl-3-oxo-pentanoyl-ACP <-> NADP + 4-methyl-3-hydroxy-pentanoyl-ACP  (cytosol)
   Genes: FZTC01000017_1_190 or FZTC01000034_1_28

62. 6-methyl-3-oxo-heptanoyl-ACP:NADP+ oxidoreductase (rxn05414_c0), EC 1.1.1.100
   H+ + NADPH + 6-methyl-3-oxo-heptanoyl-ACP <-> NADP + 6-methyl-3-hydroxy-heptanoyl-ACP  (cytosol)
   Genes: FZTC01000017_1_190 or FZTC01000034_1_28

63. 8-methyl-3-oxo-nonanoyl-ACP:NADP+ oxidoreductase (rxn05418_c0), EC 1.1.1.100
   H+ + NADPH + 8-methyl-3-oxo-nonanoyl-ACP <-> NADP + 8-methyl-3-hydroxy-nonanoyl-ACP  (cytosol)
   Genes: FZTC01000017_1_190 or FZTC01000034_1_28

64. 10-methyl-3-oxo-undecanoyl-ACP:NADP+ oxidoreductase (rxn05422_c0), EC 1.1.1.100
   H+ + NADPH + 10-methyl-3-oxo-undecanoyl-ACP <-> NADP + 10-methyl-3-hydroxy-undecanoyl-ACP  (cytosol)
   Genes: FZTC01000017_1_190 or FZTC01000034_1_28

65. 12-methyl-3-oxo-tridecanoyl-ACP:NADP+ oxidoreductase (rxn05426_c0), EC 1.1.1.100
   H+ + NADPH + 12-methyl-3-oxo-tridecanoyl-ACP <-> NADP + 12-methyl-3-hydroxy-tridecanoyl-ACP  (cytosol)
   Genes: FZTC01000017_1_190 or FZTC01000034_1_28

66. 14-methyl-3-oxo-pentadecanoyl-ACP:NADP+ oxidoreductase (rxn05430_c0), EC 1.1.1.100
   H+ + NADPH + 14-methyl-3-oxo-pentadecanoyl-ACP <-> NADP + 14-methyl-3-hydroxy-pentadecanoyl-ACP  (cytosol)
   Genes: FZTC01000017_1_190 or FZTC01000034_1_28

67. 3-Hydroxyoctodecanoyl-ACP:NADP+ oxidoreductase (rxn05461_c0), EC 1.1.1.100
   H+ + NADPH + 3-Oxooctodecanoyl-ACP <-> NADP + 3-Hydroxyoctodecanoyl-ACP  (cytosol)
   Genes: FZTC01000017_1_190 or FZTC01000034_1_28

68. Acyl-[acyl-carrier protein]:NADP+ oxidoreductase (A-specific) (rxn05995_c0), EC 1.3.1.10, 1.3.1.104, 1.3.1.39
   H+ + NADPH + trans-2,3-Dehydroacyl-[acyl-carrier protein] -> NADP + Acyl-[acyl-carrier protein]  (cytosol)
   Genes: FZTC01000017_1_367

69. (3R)-3-Hydroxypalmitoyl-[acyl-carrier protein] hydro-lyase (rxn06698_c0), EC 4.2.1.59
   R-3-hydroxypalmitoyl-acyl-carrierprotein- <-> H2O + 2-Hexadecenoyl-[acyl-carrier protein]  (cytosol)
   Genes: FZTC01000014_1_346 or FZTC01000015_1_914

70. 3-oxoacyl-[acyl-carrier-protein] synthase (n-C12:1) (rxn07997_c0), EC 2.3.1.179, 2.3.1.41
   H+ + Malonyl-acyl-carrierprotein- + cis-dec-3-enoyl-[acyl-carrier protein] -> CO2 + ACP + 3-oxo-cis-dodec-5-enoyl-[acyl-carrier protein]  (cytosol)
   Genes: FZTC01000012_1_165 or FZTC01000015_1_62 or FZTC01000015_1_66 or FZTC01000017_1_192 or FZTC01000022_1_248

71. 3-oxoacyl-[acyl-carrier-protein] reductase (n-C12:1) (rxn07987_c0), EC 1.1.1.100
   H+ + NADPH + 3-oxo-cis-dodec-5-enoyl-[acyl-carrier protein] <-> NADP + (R)-3-hydroxy-cis-dodec-5-enoyl-[acyl-carrier protein]  (cytosol)
   Genes: FZTC01000017_1_190 or FZTC01000034_1_28

72. 3-hydroxyacyl-[acyl-carrier-protein] dehydratase (n-C12:1) (rxn07976_c0), EC 4.2.1.59
   (R)-3-hydroxy-cis-dodec-5-enoyl-[acyl-carrier protein] -> H2O + trans-3-cis-5-dodecenoyl-[acyl-carrier protein]  (cytosol)
   Genes: FZTC01000014_1_346 or FZTC01000015_1_914

73. enoyl-[acyl-carrier-protein] reductase (NADPH) (n-C12:1) (rxn08387_c0), EC 1.3.1.10, 1.3.1.104, 1.3.1.39
   H+ + NADPH + trans-3-cis-5-dodecenoyl-[acyl-carrier protein] <-> NADP + cis-dodec-5-enoyl-[acyl-carrier protein]  (cytosol)
   Genes: FZTC01000017_1_367

74. 3-oxoacyl-[acyl-carrier-protein] synthase (n-C14:1) (rxn07998_c0), EC 2.3.1.179, 2.3.1.41
   H+ + Malonyl-acyl-carrierprotein- + cis-dodec-5-enoyl-[acyl-carrier protein] -> CO2 + ACP + 3-oxo-cis-myristol-7-eoyl-[acyl-carrier protein]  (cytosol)
   Genes: FZTC01000012_1_165 or FZTC01000015_1_62 or FZTC01000015_1_66 or FZTC01000017_1_192 or FZTC01000022_1_248

75. 3-oxoacyl-[acyl-carrier-protein] reductase (n-C14:1) (rxn07989_c0), EC 1.1.1.100
   H+ + NADPH + 3-oxo-cis-myristol-7-eoyl-[acyl-carrier protein] <-> NADP + (R)-3-hydroxy-cis-myristol-7-eoyl-[acyl-carrier protein]  (cytosol)
   Genes: FZTC01000017_1_190 or FZTC01000034_1_28

76. 3-hydroxyacyl-[acyl-carrier-protein] dehydratase (n-C14:1) (rxn07977_c0), EC 4.2.1.59
   (R)-3-hydroxy-cis-myristol-7-eoyl-[acyl-carrier protein] -> H2O + trans-3-cis-7-myristoleoyl-[acyl-carrier protein]  (cytosol)
   Genes: FZTC01000014_1_346 or FZTC01000015_1_914

77. enoyl-[acyl-carrier-protein] reductase (NADPH) (n-C14:1) (rxn08391_c0), EC 1.3.1.10, 1.3.1.104, 1.3.1.39
   H+ + NADPH + trans-3-cis-7-myristoleoyl-[acyl-carrier protein] <-> NADP + Tetradecenoyl-ACP  (cytosol)
   Genes: FZTC01000017_1_367

78. 3-oxoacyl-[acyl-carrier-protein] synthase (n-C16:1) (rxn08000_c0), EC 2.3.1.179, 2.3.1.41
   H+ + Malonyl-acyl-carrierprotein- + Tetradecenoyl-ACP -> CO2 + ACP + 3-oxo-cis-palm-9-eoyl-[acyl-carrier protein]  (cytosol)
   Genes: FZTC01000012_1_165 or FZTC01000015_1_62 or FZTC01000015_1_66 or FZTC01000017_1_192 or FZTC01000022_1_248

79. 3-oxoacyl-[acyl-carrier-protein] reductase (n-C16:1) (rxn07991_c0), EC 1.1.1.100
   H+ + NADPH + 3-oxo-cis-palm-9-eoyl-[acyl-carrier protein] <-> NADP + (R)-3-hydroxy-cis-palm-9-eoyl-[acyl-carrier protein]  (cytosol)
   Genes: FZTC01000017_1_190 or FZTC01000034_1_28

80. 3-hydroxyacyl-[acyl-carrier-protein] dehydratase (n-C16:1) (rxn07978_c0), EC 4.2.1.59
   (R)-3-hydroxy-cis-palm-9-eoyl-[acyl-carrier protein] -> H2O + trans-3-cis-9-palmitoleoyl-[acyl-carrier protein]  (cytosol)
   Genes: FZTC01000014_1_346 or FZTC01000015_1_914

81. enoyl-[acyl-carrier-protein] reductase (NADPH) (n-C16:1) (rxn08395_c0), EC 1.3.1.10, 1.3.1.104, 1.3.1.39
   H+ + NADPH + trans-3-cis-9-palmitoleoyl-[acyl-carrier protein] <-> NADP + Hexadecenoyl-ACP  (cytosol)
   Genes: FZTC01000017_1_367

82. 3-oxoacyl-[acyl-carrier-protein] synthase (n-C18:1) (rxn08002_c0), EC 2.3.1.179, 2.3.1.41
   H+ + Malonyl-acyl-carrierprotein- + Hexadecenoyl-ACP -> CO2 + ACP + 3-oxo-cis-vacc-11-enoyl-[acyl-carrier protein]  (cytosol)
   Genes: FZTC01000012_1_165 or FZTC01000015_1_62 or FZTC01000015_1_66 or FZTC01000017_1_192 or FZTC01000022_1_248

83. 3-oxoacyl-[acyl-carrier-protein] reductase (n-C18:1) (rxn07993_c0), EC 1.1.1.100
   H+ + NADPH + 3-oxo-cis-vacc-11-enoyl-[acyl-carrier protein] <-> NADP + (R)-3-hydroxy-cis-vacc-11-enoyl-[acyl-carrier protein]  (cytosol)
   Genes: FZTC01000017_1_190 or FZTC01000034_1_28

84. 3-hydroxyacyl-[acyl-carrier-protein] dehydratase (n-C18:1) (rxn07980_c0), EC 4.2.1.59
   (R)-3-hydroxy-cis-vacc-11-enoyl-[acyl-carrier protein] -> H2O + trans-3-cis-11-vacceoyl-[acyl-carrier protein]  (cytosol)
   Genes: FZTC01000014_1_346 or FZTC01000015_1_914

85. enoyl-[acyl-carrier-protein] reductase (NADPH) (n-C18:1) (rxn08399_c0), EC 1.3.1.10, 1.3.1.104, 1.3.1.39
   H+ + NADPH + trans-3-cis-11-vacceoyl-[acyl-carrier protein] <-> NADP + Octadecenoyl-ACP  (cytosol)
   Genes: FZTC01000017_1_367

86. fatty-acid-CoA ligase (decanoate transport via vectoral Co-A coupling) (rxn08448_c0), EC 6.2.1.2, 6.2.1.3
   ATP [cytosol] + CoA [cytosol] + H+ [extracellular space] + Decanoate [extracellular space] -> PPi [cytosol] + 2 H+ [cytosol] + AMP [cytosol] + Decanoyl-CoA [cytosol]
   Genes: FZTC01000020_1_99 or FZTC01000034_1_26

87. fatty-acid-CoA ligase (dodecanoate transport via vectoral Co-A coupling) (rxn08449_c0), EC 6.2.1.2, 6.2.1.3
   ATP [cytosol] + CoA [cytosol] + H+ [extracellular space] + ddca [extracellular space] -> PPi [cytosol] + 2 H+ [cytosol] + AMP [cytosol] + Lauroyl-CoA [cytosol]
   Genes: FZTC01000020_1_99 or FZTC01000034_1_26

88. fatty-acid-CoA ligase (tetradecanoate transport via vectoral Co-A coupling) (rxn08450_c0), EC 6.2.1.2, 6.2.1.3
   ATP [cytosol] + CoA [cytosol] + H+ [extracellular space] + Myristic acid [extracellular space] -> PPi [cytosol] + 2 H+ [cytosol] + AMP [cytosol] + Myristoyl-CoA [cytosol]
   Genes: FZTC01000020_1_99 or FZTC01000034_1_26

89. fatty-acid-CoA ligase (tetradecenoate transport via vectoral Co-A coupling) (rxn08451_c0), EC 6.2.1.2, 6.2.1.3
   ATP [cytosol] + CoA [cytosol] + H+ [extracellular space] + tetradecenoate [extracellular space] -> PPi [cytosol] + H+ [cytosol] + AMP [cytosol] + Tetradecenoyl-CoA [cytosol]
   Genes: FZTC01000020_1_99 or FZTC01000034_1_26

90. fatty-acid-CoA ligase (hexadecanoate transport via vectoral Co-A coupling) (rxn08452_c0), EC 6.2.1.2, 6.2.1.3
   ATP [cytosol] + CoA [cytosol] + H+ [extracellular space] + Palmitate [extracellular space] -> PPi [cytosol] + 2 H+ [cytosol] + AMP [cytosol] + Palmitoyl-CoA [cytosol]
   Genes: FZTC01000020_1_99 or FZTC01000034_1_26

91. fatty-acid-CoA ligase (hexadecenoate transport via vectoral Co-A coupling) (rxn08453_c0), EC 6.2.1.2, 6.2.1.3
   ATP [cytosol] + CoA [cytosol] + H+ [extracellular space] + hexadecenoate [extracellular space] -> PPi [cytosol] + H+ [cytosol] + AMP [cytosol] + Hexadecenoyl-CoA [cytosol]
   Genes: FZTC01000020_1_99 or FZTC01000034_1_26

92. fatty-acid-CoA ligase (octadecanoate transport via vectoral Co-A coupling) (rxn08454_c0), EC 6.2.1.2, 6.2.1.3
   ATP [cytosol] + CoA [cytosol] + H+ [extracellular space] + ocdca [extracellular space] -> PPi [cytosol] + 2 H+ [cytosol] + AMP [cytosol] + strcoa [cytosol]
   Genes: FZTC01000020_1_99 or FZTC01000034_1_26

93. fatty-acid-CoA ligase (octadecenoate transport via vectoral Co-A coupling) (rxn08455_c0), EC 6.2.1.2, 6.2.1.3
   ATP [cytosol] + CoA [cytosol] + H+ [extracellular space] + octadecenoate [extracellular space] -> PPi [cytosol] + H+ [cytosol] + AMP [cytosol] + Octadecenoyl-CoA [cytosol]
   Genes: FZTC01000020_1_99 or FZTC01000034_1_26

94. fatty-acid-CoA ligase (hexanoate transport via vectoral Co-A coupling) (rxn08456_c0), EC 6.2.1.2, 6.2.1.3
   ATP [cytosol] + CoA [cytosol] + H+ [extracellular space] + Hexanoate [extracellular space] -> PPi [cytosol] + 2 H+ [cytosol] + AMP [cytosol] + Hexanoyl-CoA [cytosol]
   Genes: FZTC01000020_1_99 or FZTC01000034_1_26

95. fatty-acid-CoA ligase (octanoate transport via vectoral Co-A coupling) (rxn08457_c0), EC 6.2.1.2, 6.2.1.3
   ATP [cytosol] + CoA [cytosol] + H+ [extracellular space] + octanoate [extracellular space] -> PPi [cytosol] + 2 H+ [cytosol] + AMP [cytosol] + Octanoyl-CoA [cytosol]
   Genes: FZTC01000020_1_99 or FZTC01000034_1_26

96. fatty-acid--CoA ligase (octadecynoate) (rxn09447_c0), EC 6.2.1.2, 6.2.1.3
   ATP + CoA + octadecynoate -> PPi + AMP + Octadecynoyl-CoA  (cytosol)
   Genes: FZTC01000020_1_99 or FZTC01000034_1_26

97. fatty-acyl-ACP hydrolase (rxn09456_c0), EC 3.1.2.14
   H2O + Octadecanoyl-ACP -> H+ + ACP + ocdca  (cytosol)
   Genes: FZTC01000015_1_310

98. acyl-coenzyme A ligase (rxn09449_c0), EC 6.2.1.2, 6.2.1.3
   ATP + CoA + ocdca -> PPi + H+ + AMP + strcoa  (cytosol)
   Genes: FZTC01000020_1_99 or FZTC01000034_1_26

99. fatty-acid--CoA ligase (Iso-C16:1) (rxn10019_c0), EC 6.2.1.2, 6.2.1.3
   ATP + CoA + Fatty acid (Iso-C16:1) <-> PPi + H+ + AMP + Iso-C16:1 CoA  (cytosol)
   Genes: FZTC01000020_1_99 or FZTC01000034_1_26

100. fatty-acid--CoA ligase (anteiso-C17:1) (rxn10020_c0), EC 6.2.1.2, 6.2.1.3
   ATP + CoA + Fatty acid (Anteiso-C17:1) <-> PPi + H+ + AMP + Anteiso-C17:1 CoA  (cytosol)
   Genes: FZTC01000020_1_99 or FZTC01000034_1_26

101. fatty-acid--CoA ligase (Iso-C17:1) (rxn10021_c0), EC 6.2.1.2, 6.2.1.3
   ATP + CoA + Fatty acid (Iso-C17:1) <-> PPi + H+ + AMP + Iso-C17:1 CoA  (cytosol)
   Genes: FZTC01000020_1_99 or FZTC01000034_1_26

102. fatty-acid--CoA ligase (Iso-C14:0) (rxn10404_c0), EC 6.2.1.2, 6.2.1.3
   ATP + CoA + fa1 -> PPi + AMP + Iso-C14:0 CoA  (cytosol)
   Genes: FZTC01000020_1_99 or FZTC01000034_1_26

103. fatty-acid--CoA ligase (anteiso-C15:0) (rxn10405_c0), EC 6.2.1.2, 6.2.1.3
   ATP + CoA + fa4 -> PPi + AMP + Anteiso-C15:0 CoA  (cytosol)
   Genes: FZTC01000020_1_99 or FZTC01000034_1_26

104. fatty-acid--CoA ligase (Iso-C15:0) (rxn10406_c0), EC 6.2.1.2, 6.2.1.3
   ATP + CoA + fa3 -> PPi + AMP + Iso-C15:0 CoA  (cytosol)
   Genes: FZTC01000020_1_99 or FZTC01000034_1_26

105. fatty-acid--CoA ligase (Iso-C16:0) (rxn10407_c0), EC 6.2.1.2, 6.2.1.3
   ATP + CoA + fa6 -> PPi + AMP + Iso-C16:0 CoA  (cytosol)
   Genes: FZTC01000020_1_99 or FZTC01000034_1_26

106. fatty-acid--CoA ligase (Iso-C17:0) (rxn10409_c0), EC 6.2.1.2, 6.2.1.3
   ATP + CoA + fa11 -> PPi + AMP + Iso-C17:0 CoA  (cytosol)
   Genes: FZTC01000020_1_99 or FZTC01000034_1_26

107. acyl coa transferase (c18:1(c9)) (rxn12282_c0), EC 6.2.1.2, 6.2.1.3
   ATP + CoA + Oleate -> PPi + H+ + AMP + cis-octadec-9-enoyl-coa  (cytosol)
   Genes: FZTC01000020_1_99 or FZTC01000034_1_26

108. b-ketoacyl synthetase (Iso-C14:0) (rxn13667_c0), EC 2.3.1.179, 2.3.1.41
   12 H+ + 8 NADPH + 4 Malonyl-acyl-carrierprotein- + Iso-C6:0 ACP -> 4 H2O + 4 CO2 + 8 NADP + 4 ACP + Iso-C14:0 ACP  (cytosol)
   Genes: FZTC01000012_1_165 or FZTC01000015_1_62 or FZTC01000015_1_66 or FZTC01000017_1_192 or FZTC01000022_1_248

109. b-ketoacyl synthetase (Iso-C15:0) (rxn13668_c0), EC 2.3.1.179, 2.3.1.41
   12 H+ + 8 NADPH + 4 Malonyl-acyl-carrierprotein- + Iso-C7:0 ACP -> 4 H2O + 4 CO2 + 8 NADP + 4 ACP + iso-C15:0 ACP  (cytosol)
   Genes: FZTC01000012_1_165 or FZTC01000015_1_62 or FZTC01000015_1_66 or FZTC01000017_1_192 or FZTC01000022_1_248

110. b-ketoacyl synthetase (C15:0) (rxn13669_c0), EC 2.3.1.179, 2.3.1.41
   15 H+ + 10 NADPH + 5 Malonyl-acyl-carrierprotein- + Fatty Acid (n-C5:0 ACP) -> 5 H2O + 5 CO2 + 10 NADP + 5 ACP + pentadecanoyl-ACP (n-C15:0ACP)  (cytosol)
   Genes: FZTC01000012_1_165 or FZTC01000015_1_62 or FZTC01000015_1_66 or FZTC01000017_1_192 or FZTC01000022_1_248

111. b-ketoacyl synthetase (Iso-C16:0) (rxn13671_c0), EC 2.3.1.179, 2.3.1.41
   15 H+ + 10 NADPH + 5 Malonyl-acyl-carrierprotein- + Iso-C6:0 ACP -> 5 H2O + 5 CO2 + 10 NADP + 5 ACP + Iso-C16:0 ACP  (cytosol)
   Genes: FZTC01000012_1_165 or FZTC01000015_1_62 or FZTC01000015_1_66 or FZTC01000017_1_192 or FZTC01000022_1_248

112. b-ketoacyl synthetase (C17:0) (rxn13673_c0), EC 2.3.1.179, 2.3.1.41
   18 H+ + 12 NADPH + 6 Malonyl-acyl-carrierprotein- + Fatty Acid (n-C5:0 ACP) -> 6 H2O + 6 CO2 + 12 NADP + 6 ACP + heptadecanoyl-ACP (n-C17:0ACP)  (cytosol)
   Genes: FZTC01000012_1_165 or FZTC01000015_1_62 or FZTC01000015_1_66 or FZTC01000017_1_192 or FZTC01000022_1_248